One subsystem of v4.1.2 (Halion1/dFBA-Y.lipo), a genome-scale metabolic model of Yarrowia lipolytica: 42 reactions and 7 genes.

1. peroxisomal acyl-CoA thioesterase, EC 3.1.2.2
   decanoyl-CoA + H2O => CoA + decanoate + H+  (peroxisome)
   Genes: YALI0F14729g
   Evidence: PMID 10092594
   Note: Reaction included due to orthology with S. cerevisiae gene, added by getModelFromHomology

2. peroxisomal acyl-CoA thioesterase, EC 3.1.2.2
   H2O + lauroyl-CoA => CoA + H+ + laurate  (peroxisome)
   Genes: YALI0F14729g
   Evidence: PMID 10092594
   Note: Reaction included due to orthology with S. cerevisiae gene, added by getModelFromHomology

3. peroxisomal acyl-CoA thioesterase, EC 3.1.2.2
   H2O + palmitoyl-CoA => CoA + H+ + palmitate  (peroxisome)
   Genes: YALI0F14729g
   Evidence: PMID 10092594
   Note: Reaction included due to orthology with S. cerevisiae gene, added by getModelFromHomology

4. peroxisomal acyl-CoA thioesterase, EC 3.1.2.2
   H2O + myristoyl-CoA => CoA + H+ + myristate  (peroxisome)
   Genes: YALI0F14729g
   Evidence: PMID 10092594
   Note: Reaction included due to orthology with S. cerevisiae gene, added by getModelFromHomology

5. peroxisomal acyl-CoA thioesterase, EC 3.1.2.2
   H2O + stearoyl-CoA => CoA + H+ + stearate  (peroxisome)
   Genes: YALI0F14729g
   Evidence: PMID 10092594
   Note: Reaction included due to orthology with S. cerevisiae gene, added by getModelFromHomology

6. peroxisomal acyl-CoA thioesterase, EC 3.1.2.2
   H2O + octanoyl-CoA => CoA + H+ + octanoate  (peroxisome)
   Genes: YALI0F14729g
   Evidence: PMID 10092594
   Note: Reaction included due to orthology with S. cerevisiae gene, added by getModelFromHomology

7. enoyl-ACP reductase (butanoyl-ACP), EC 1.3.1.104
   H+ + NADPH + trans-but-2-enoyl-ACP => NADP(+) + butanoyl-ACP  (mitochondrion)
   Genes: YALI0C19624g
   Evidence: PMID 11509667
   Note: Reaction included due to orthology and bidirectional BLAST with S. cerevisiae gene, added by getModelFromHomology

8. enoyl-ACP reductase (hexanoyl-ACP), EC 1.3.1.104
   H+ + NADPH + trans-hex-2-enoyl-ACP => NADP(+) + hexanoyl-ACP  (mitochondrion)
   Genes: YALI0C19624g
   Evidence: PMID 11509667
   Note: Reaction included due to orthology and bidirectional BLAST with S. cerevisiae gene, added by getModelFromHomology

9. enoyl-ACP reductase (octanoyl-ACP), EC 1.3.1.104
   H+ + NADPH + trans-oct-2-enoyl-ACP => NADP(+) + octanoyl-ACP  (mitochondrion)
   Genes: YALI0C19624g
   Evidence: PMID 11509667
   Note: Reaction included due to orthology and bidirectional BLAST with S. cerevisiae gene, added by getModelFromHomology

10. elongase I (3-oxotetradecanoyl-CoA), EC 2.3.1.199
   lauroyl-CoA + malonyl-CoA + H+ => CO2 + CoA + 3-oxotetradecanoyl-CoA  (endoplasmic reticulum membrane)
   Genes: YALI0B20196g
   Evidence: PMID 22345606
   Note: Reaction included due to bidirectional BLAST with S. cerevisiae gene, added by getModelFromHomology

11. B-ketoacyl-CoA reductase ((S)-3-hydroxytetradecanoyl-CoA), EC 1.1.1.330
   H+ + 3-oxotetradecanoyl-CoA + NADPH => NADP(+) + (S)-3-hydroxytetradecanoyl-CoA  (endoplasmic reticulum membrane)
   Genes: YALI0A06787g
   Evidence: PMID 22345606
   Note: Reaction included due to orthology and bidirectional BLAST with S. cerevisiae gene, added by getModelFromHomology

12. B-hydroxyacyl-CoA dehydratase (trans-tetradec-2-enoyl-CoA), EC 4.2.1.134
   (S)-3-hydroxytetradecanoyl-CoA <=> H2O + trans-tetradec-2-enoyl-CoA  (endoplasmic reticulum membrane)
   Genes: YALI0F11935g
   Evidence: PMID 22345606
   Note: Reaction included due to orthology with S. cerevisiae gene, added by getModelFromHomology

13. trans-2-enoyl-CoA reductase (n-C14:0CoA), EC 1.3.1.93
   H+ + NADPH + trans-tetradec-2-enoyl-CoA => myristoyl-CoA + NADP(+)  (endoplasmic reticulum membrane)
   Genes: YALI0A04983g
   Evidence: PMID 22345606
   Note: Reaction included due to orthology with S. cerevisiae gene, added by getModelFromHomology

14. elongase I (3-oxopalmitoyl-CoA), EC 2.3.1.199
   malonyl-CoA + H+ + myristoyl-CoA => CO2 + CoA + 3-oxopalmitoyl-CoA  (endoplasmic reticulum membrane)
   Genes: YALI0B20196g
   Evidence: PMID 22345606
   Note: Reaction included due to bidirectional BLAST with S. cerevisiae gene, added by getModelFromHomology

15. B-ketoacyl-CoA reductase ((S)-3-hydroxypalmitoyl-CoA), EC 1.1.1.330
   H+ + 3-oxopalmitoyl-CoA + NADPH => NADP(+) + (S)-3-hydroxypalmitoyl-CoA  (endoplasmic reticulum membrane)
   Genes: YALI0A06787g
   Evidence: PMID 22345606
   Note: Reaction included due to orthology and bidirectional BLAST with S. cerevisiae gene, added by getModelFromHomology

16. B-hydroxyacyl-CoA dehydratase (trans-hexadec-2-enoyl-CoA), EC 4.2.1.134
   (S)-3-hydroxypalmitoyl-CoA <=> H2O + trans-hexadec-2-enoyl-CoA  (endoplasmic reticulum membrane)
   Genes: YALI0F11935g
   Evidence: PMID 22345606
   Note: Reaction included due to orthology with S. cerevisiae gene, added by getModelFromHomology

17. trans-2-enoyl-CoA reductase (n-C16:0CoA), EC 1.3.1.93
   H+ + NADPH + trans-hexadec-2-enoyl-CoA => palmitoyl-CoA + NADP(+)  (endoplasmic reticulum membrane)
   Genes: YALI0A04983g
   Evidence: PMID 22345606
   Note: Reaction included due to orthology with S. cerevisiae gene, added by getModelFromHomology

18. elongase II (3-oxooctadecanoyl-CoA), EC 2.3.1.199
   malonyl-CoA + H+ + palmitoyl-CoA => CO2 + CoA + 3-oxooctadecanoyl-CoA  (endoplasmic reticulum membrane)
   Genes: YALI0B20196g
   Evidence: PMID 22345606
   Note: Reaction included due to bidirectional BLAST with S. cerevisiae gene, added by getModelFromHomology

19. B-ketoacyl-CoA reductase (3-hydroxyoctadecanoyl-CoA), EC 1.1.1.330
   H+ + 3-oxooctadecanoyl-CoA + NADPH => NADP(+) + 3-hydroxyoctadecanoyl-CoA  (endoplasmic reticulum membrane)
   Genes: YALI0A06787g
   Evidence: PMID 22345606
   Note: Reaction included due to orthology and bidirectional BLAST with S. cerevisiae gene, added by getModelFromHomology

20. B-hydroxyacyl-CoA dehydratase (trans-octadec-2-enoyl-CoA), EC 4.2.1.134
   3-hydroxyoctadecanoyl-CoA <=> H2O + trans-octadec-2-enoyl-CoA  (endoplasmic reticulum membrane)
   Genes: YALI0F11935g
   Evidence: PMID 22345606
   Note: Reaction included due to orthology with S. cerevisiae gene, added by getModelFromHomology

21. trans-2-enoyl-CoA reductase (n-C18:0CoA), EC 1.3.1.93
   H+ + NADPH + trans-octadec-2-enoyl-CoA => stearoyl-CoA + NADP(+)  (endoplasmic reticulum membrane)
   Genes: YALI0A04983g
   Evidence: PMID 22345606
   Note: Reaction included due to orthology with S. cerevisiae gene, added by getModelFromHomology

22. elongase II or III (3-oxoicosanoyl-CoA), EC 2.3.1.199
   malonyl-CoA + H+ + stearoyl-CoA => CO2 + CoA + 3-oxoicosanoyl-CoA  (endoplasmic reticulum membrane)
   Genes: YALI0B20196g
   Evidence: PMID 22345606
   Note: Reaction included due to orthology and bidirectional BLAST with S. cerevisiae gene, added by getModelFromHomology

23. B-ketoacyl-CoA reductase (3-hydroxyicosanoyl-CoA), EC 1.1.1.330
   H+ + 3-oxoicosanoyl-CoA + NADPH => NADP(+) + 3-hydroxyicosanoyl-CoA  (endoplasmic reticulum membrane)
   Genes: YALI0A06787g
   Evidence: PMID 22345606
   Note: Reaction included due to orthology and bidirectional BLAST with S. cerevisiae gene, added by getModelFromHomology

24. B-hydroxyacyl-CoA dehydratase (trans-icos-2-enoyl-CoA), EC 4.2.1.134
   3-hydroxyicosanoyl-CoA <=> H2O + trans-icos-2-enoyl-CoA  (endoplasmic reticulum membrane)
   Genes: YALI0F11935g
   Evidence: PMID 22345606
   Note: Reaction included due to orthology with S. cerevisiae gene, added by getModelFromHomology

25. trans-2-enoyl-CoA reductase (n-C20:0CoA), EC 1.3.1.93
   H+ + NADPH + trans-icos-2-enoyl-CoA => icosanoyl-CoA + NADP(+)  (endoplasmic reticulum membrane)
   Genes: YALI0A04983g
   Evidence: PMID 22345606
   Note: Reaction included due to orthology with S. cerevisiae gene, added by getModelFromHomology

26. elongase II or III (3-oxodocosanoyl-CoA), EC 2.3.1.199
   malonyl-CoA + H+ + icosanoyl-CoA => CO2 + CoA + 3-oxodocosanoyl-CoA  (endoplasmic reticulum membrane)
   Genes: YALI0B20196g
   Evidence: PMID 22345606
   Note: Reaction included due to orthology and bidirectional BLAST with S. cerevisiae gene, added by getModelFromHomology

27. B-ketoacyl-CoA reductase (3-hydroxydocosanoyl-CoA), EC 1.1.1.330
   H+ + 3-oxodocosanoyl-CoA + NADPH => NADP(+) + 3-hydroxydocosanoyl-CoA  (endoplasmic reticulum membrane)
   Genes: YALI0A06787g
   Evidence: PMID 22345606
   Note: Reaction included due to orthology and bidirectional BLAST with S. cerevisiae gene, added by getModelFromHomology

28. B-hydroxyacyl-CoA dehydratase (trans-docos-2-enoyl-CoA), EC 4.2.1.134
   3-hydroxydocosanoyl-CoA <=> H2O + trans-docos-2-enoyl-CoA  (endoplasmic reticulum membrane)
   Genes: YALI0F11935g
   Evidence: PMID 22345606
   Note: Reaction included due to orthology with S. cerevisiae gene, added by getModelFromHomology

29. trans-2-enoyl-CoA reductase (n-C22:0CoA), EC 1.3.1.93
   H+ + NADPH + trans-docos-2-enoyl-CoA => docosanoyl-CoA + NADP(+)  (endoplasmic reticulum membrane)
   Genes: YALI0A04983g
   Evidence: PMID 22345606
   Note: Reaction included due to orthology with S. cerevisiae gene, added by getModelFromHomology

30. elongase II or III (3-oxotetracosanoyl-CoA), EC 2.3.1.199
   malonyl-CoA + H+ + docosanoyl-CoA => CO2 + CoA + 3-oxotetracosanoyl-CoA  (endoplasmic reticulum membrane)
   Genes: YALI0B20196g
   Evidence: PMID 22345606
   Note: Reaction included due to orthology and bidirectional BLAST with S. cerevisiae gene, added by getModelFromHomology

31. B-ketoacyl-CoA reductase (3-hydroxytetracosanoyl-CoA), EC 1.1.1.330
   H+ + 3-oxotetracosanoyl-CoA + NADPH => NADP(+) + 3-hydroxytetracosanoyl-CoA  (endoplasmic reticulum membrane)
   Genes: YALI0A06787g
   Evidence: PMID 22345606
   Note: Reaction included due to orthology and bidirectional BLAST with S. cerevisiae gene, added by getModelFromHomology

32. B-hydroxyacyl-CoA dehydratase (trans-tetracos-2-enoyl-CoA), EC 4.2.1.134
   3-hydroxytetracosanoyl-CoA <=> H2O + trans-tetracos-2-enoyl-CoA  (endoplasmic reticulum membrane)
   Genes: YALI0F11935g
   Evidence: PMID 22345606
   Note: Reaction included due to orthology with S. cerevisiae gene, added by getModelFromHomology

33. trans-2-enoyl-CoA reductase (n-C24:0CoA), EC 1.3.1.93
   H+ + NADPH + trans-tetracos-2-enoyl-CoA => tetracosanoyl-CoA + NADP(+)  (endoplasmic reticulum membrane)
   Genes: YALI0A04983g
   Evidence: PMID 22345606
   Note: Reaction included due to orthology with S. cerevisiae gene, added by getModelFromHomology

34. elongase III (3-oxohexacosanoyl-CoA), EC 2.3.1.199
   malonyl-CoA + H+ + tetracosanoyl-CoA => CO2 + CoA + 3-oxohexacosanoyl-CoA  (endoplasmic reticulum membrane)
   Genes: YALI0B20196g
   Evidence: PMID 22345606
   Note: Reaction included due to orthology and bidirectional BLAST with S. cerevisiae gene, added by getModelFromHomology

35. B-ketoacyl-CoA reductase ((S)-3-hydroxyhexacosanoyl-CoA), EC 1.1.1.330
   H+ + 3-oxohexacosanoyl-CoA + NADPH => NADP(+) + (S)-3-hydroxyhexacosanoyl-CoA  (endoplasmic reticulum membrane)
   Genes: YALI0A06787g
   Evidence: PMID 22345606
   Note: Reaction included due to orthology and bidirectional BLAST with S. cerevisiae gene, added by getModelFromHomology

36. B-hydroxyacyl-CoA dehydratase (trans-hexacos-2-enoyl-CoA), EC 4.2.1.134
   (S)-3-hydroxyhexacosanoyl-CoA <=> H2O + trans-hexacos-2-enoyl-CoA  (endoplasmic reticulum membrane)
   Genes: YALI0F11935g
   Evidence: PMID 22345606
   Note: Reaction included due to orthology with S. cerevisiae gene, added by getModelFromHomology

37. trans-2-enoyl-CoA reductase (n-C26:0CoA), EC 1.3.1.93
   H+ + NADPH + trans-hexacos-2-enoyl-CoA => NADP(+) + hexacosanoyl-CoA  (endoplasmic reticulum membrane)
   Genes: YALI0A04983g
   Evidence: PMID 22345606
   Note: Reaction included due to orthology with S. cerevisiae gene, added by getModelFromHomology

38. peroxisomal acyl-CoA thioesterase (4:0), EC 3.1.2.2
   H2O + butanoyl-CoA => CoA + H+ + butyrate  (peroxisome)
   Genes: YALI0F14729g
   Evidence: PMID 16490786
   Note: Reaction included due to orthology with S. cerevisiae gene, added by getModelFromHomology

39. peroxisomal acyl-CoA thioesterase (6:0), EC 3.1.2.2
   H2O + hexanoyl-CoA => CoA + H+ + hexanoate  (peroxisome)
   Genes: YALI0F14729g
   Evidence: PMID 16490786
   Note: Reaction included due to orthology with S. cerevisiae gene, added by getModelFromHomology

40. peroxisomal acyl-CoA thioesterase (16:1), EC 3.1.2.2
   H2O + palmitoleoyl-CoA => CoA + H+ + palmitoleate  (peroxisome)
   Genes: YALI0F14729g
   Evidence: PMID 16490786
   Note: Reaction included due to orthology with S. cerevisiae gene, added by getModelFromHomology

41. peroxisomal acyl-CoA thioesterase (18:1), EC 3.1.2.2
   H2O + oleoyl-CoA => CoA + H+ + oleate  (peroxisome)
   Genes: YALI0F14729g
   Evidence: PMID 16490786
   Note: Reaction included due to orthology with S. cerevisiae gene, added by getModelFromHomology

42. oleoyl-CoA desaturase (n-C18:1CoA - n-C18:2CoA), ER membrane, EC 1.14.19.1
   H+ + oxygen + NADH + oleoyl-CoA => 2 H2O + NAD + linoleoyl-CoA  (endoplasmic reticulum membrane)
   Genes: YALI0C05951g
   Note: Manual curation from iYali4

Subsystem: Fatty acid elongation